Benzoate Metabolism in an organism or community that the file does not name
Subsystem of target_model_Cluster04_nrps (kaist-sbml/gem), a genome-scale metabolic model of an organism or community that the file does not name. It holds 5 reactions and 7 genes.

1. protocatechuate 3,4-dioxygenase, EC 1.13.11.3
   3,4-Dihydroxybenzoate + O2 => 2 H+ + cis,cis-Butadiene-1,2,4-tricarboxylate  (cytoplasm)
   Genes: SAP1_RS09040 and SAP1_RS09035

2. 3-carboxy-cis,cis-muconate cycloisomerase
   cis,cis-Butadiene-1,2,4-tricarboxylate + H+ => 4-Carboxymuconolactone  (cytoplasm)
   Genes: SAP1_RS09045

3. 4-carboxymuconolactone decarboxylase
   4-Carboxymuconolactone + H+ => CO2 + 5-Oxo-4,5-dihydrofuran-2-acetate  (cytoplasm)
   Genes: SAP1_RS09050 or SAP1_RS10405

4. 3-oxoadipate enol-lactone hydrolase, EC 3.1.1.24
   5-Oxo-4,5-dihydrofuran-2-acetate + H2O => 3-Oxoadipate + H+  (cytoplasm)
   Genes: SAP1_RS09050 or SAP1_RS10405

5. 3-oxoadipate CoA-transferase, EC 2.8.3.6
   3-Oxoadipate + Succinyl-CoA => 3-Oxoadipyl-CoA + Succinate  (cytoplasm)
   Genes: SAP1_RS09025 and SAP1_RS09020

Genes: SAP1_RS09025, SAP1_RS09020, SAP1_RS09050, SAP1_RS10405, SAP1_RS09045, SAP1_RS09040, SAP1_RS09035